Chondroitin sulfate degradation in Mus musculus
Subsystem of RAW264_7_v3 (chebaleksandr/MACROPHAGE_BI_2018), a genome-scale metabolic model of Mus musculus. It holds 6 reactions and 4 genes.

1. N-acetylgalactosamine-6-sulfatase, lysosomal
   chondroitin sulfate C (GalNAc6S-GlcA); free chain + H2O ⇌ chondroitin sulfate C (GalNAc6S-GlcA); degradation product 1 + H+ + Sulfate  (lysosome)
   Genes: (Ctsa) and (Glb1) and (Galns) and (Neu1)

2. N-acetylgalactosamine-6-sulfatase, lysosomal
   chondroitin sulfate C (GalNAc6S-GlcA); degradation product 3 + H2O ⇌ chondroitin sulfate C (GalNAc6S-GlcA); degradation product 4 + H+ + Sulfate  (lysosome)
   Genes: (Ctsa) and (Glb1) and (Galns) and (Neu1)

3. N-acetylgalactosamine-6-sulfatase, lysosomal
   chondroitin sulfate D (GlcNAc6S-GlcA2S); free chain + H2O ⇌ chondroitin sulfate D (GlcNAc6S-GlcA2S); degradation product 1 + H+ + Sulfate  (lysosome)
   Genes: (Ctsa) and (Glb1) and (Galns) and (Neu1)

4. N-acetylgalactosamine-6-sulfatase, lysosomal
   chondroitin sulfate D (GlcNAc6S-GlcA2S); degradation product 4 + H2O ⇌ chondroitin sulfate D (GlcNAc6S-GlcA2S); degradation product 5 + H+ + Sulfate  (lysosome)
   Genes: (Ctsa) and (Glb1) and (Galns) and (Neu1)

5. N-acetylgalactosamine-6-sulfatase, lysosomal
   chondroitin sulfate E (GalNAc4;6diS-GlcA); degradation product 1 + H2O ⇌ chondroitin sulfate E (GalNAc4;6diS-GlcA); degradation product 2 + H+ + Sulfate  (lysosome)
   Genes: (Ctsa) and (Glb1) and (Galns) and (Neu1)

6. N-acetylgalactosamine-6-sulfatase, lysosomal
   chondroitin sulfate E (GalNAc4;6diS-GlcA); degradation product 5 + H2O ⇌ chondroitin sulfate E (GalNAc4;6diS-GlcA); degradation product 6 + H+ + Sulfate  (lysosome)
   Genes: (Ctsa) and (Glb1) and (Galns) and (Neu1)